A KEGG organism pathway
Organism: Rhodococcus sp. H-CA8f (Prokaryotes > Bacteria > Actinomycetota > Rhodococcus)
Derived from the reference map by orthology, which does not show that the pathway is active here.
Only part of this genome's gene assignments is listed here.

Reaction sequence 1 (genes listed for only part of it):
Step 1: Palmitoyl-CoA => trans-Hexadec-2-enoyl-CoA. Palmitoyl-CoA + FAD <=> trans-Hexadec-2-enoyl-CoA + FADH2 (R01279, EC 1.3.3.6, 1.3.8.7, 1.3.8.8). Catalysed by acyl-CoA oxidase: CPI83_20870; acyl-CoA dehydrogenase: CPI83_02765, CPI83_04135, CPI83_05185, CPI83_05675, CPI83_08715, CPI83_16790, CPI83_18085, CPI83_20405, CPI83_26765, CPI83_27855; long-chain-acyl-CoA dehydrogenase: CPI83_04380, CPI83_05755, CPI83_06980, CPI83_16035.
Step 2: trans-Hexadec-2-enoyl-CoA <=> (S)-3-Hydroxyhexadecanoyl-CoA. (S)-3-Hydroxyhexadecanoyl-CoA <=> trans-Hexadec-2-enoyl-CoA + H2O (R04738, EC 4.2.1.17). Catalysed by enoyl-CoA hydratase: CPI83_10435, CPI83_17745; 3-hydroxyacyl-CoA dehydrogenase / enoyl-CoA hydratase / 3-hydroxybutyryl-CoA epimerase: CPI83_26950.
Step 3: (S)-3-Hydroxyhexadecanoyl-CoA <=> 3-Oxopalmitoyl-CoA. (S)-3-Hydroxyhexadecanoyl-CoA + NAD+ <=> 3-Oxopalmitoyl-CoA + NADH + H+ (R04737, EC 1.1.1.35). Catalysed by 3-hydroxyacyl-CoA dehydrogenase / enoyl-CoA hydratase / 3-hydroxybutyryl-CoA epimerase: CPI83_26950.
Step 4: 3-Oxopalmitoyl-CoA <=> Tetradecanoyl-CoA + Acetyl-CoA. Tetradecanoyl-CoA + Acetyl-CoA <=> CoA + 3-Oxopalmitoyl-CoA (R03991, EC 2.3.1.16). Catalysed by acetyl-CoA acyltransferase: CPI83_02080, CPI83_02800, CPI83_04370, CPI83_04815, CPI83_04825, CPI83_15695, CPI83_22075, CPI83_24615, CPI83_24780, CPI83_28180.
Step 5: Tetradecanoyl-CoA => trans-Tetradec-2-enoyl-CoA. Tetradecanoyl-CoA + FAD <=> trans-Tetradec-2-enoyl-CoA + FADH2 (R03990, EC 1.3.3.6, 1.3.8.7, 1.3.8.8). Catalysed by acyl-CoA oxidase: CPI83_20870; acyl-CoA dehydrogenase: CPI83_02765, CPI83_04135, CPI83_05185, CPI83_05675, CPI83_08715, CPI83_16790, CPI83_18085, CPI83_20405, CPI83_26765, CPI83_27855; long-chain-acyl-CoA dehydrogenase: CPI83_04380, CPI83_05755, CPI83_06980, CPI83_16035.
Step 6: trans-Tetradec-2-enoyl-CoA <=> (S)-3-Hydroxytetradecanoyl-CoA. (S)-3-Hydroxytetradecanoyl-CoA <=> trans-Tetradec-2-enoyl-CoA + H2O (R04740, EC 4.2.1.17). Catalysed by enoyl-CoA hydratase: CPI83_10435, CPI83_17745; 3-hydroxyacyl-CoA dehydrogenase / enoyl-CoA hydratase / 3-hydroxybutyryl-CoA epimerase: CPI83_26950.
Step 7: (S)-3-Hydroxytetradecanoyl-CoA <=> 3-Oxotetradecanoyl-CoA. (S)-3-Hydroxytetradecanoyl-CoA + NAD+ <=> 3-Oxotetradecanoyl-CoA + NADH (R04739, EC 1.1.1.35). Catalysed by 3-hydroxyacyl-CoA dehydrogenase / enoyl-CoA hydratase / 3-hydroxybutyryl-CoA epimerase: CPI83_26950.
Step 8: 3-Oxotetradecanoyl-CoA <=> Lauroyl-CoA + Acetyl-CoA. Lauroyl-CoA + Acetyl-CoA <=> CoA + 3-Oxotetradecanoyl-CoA (R03858, EC 2.3.1.16). Catalysed by acetyl-CoA acyltransferase: CPI83_02080, CPI83_02800, CPI83_04370, CPI83_04815, CPI83_04825, CPI83_15695, CPI83_22075, CPI83_24615, CPI83_24780, CPI83_28180.
Step 9: Lauroyl-CoA => 2-trans-Dodecenoyl-CoA. Lauroyl-CoA + FAD <=> 2-trans-Dodecenoyl-CoA + FADH2 (R03857, EC 1.3.3.6, 1.3.8.7, 1.3.8.8). Catalysed by acyl-CoA oxidase: CPI83_20870; acyl-CoA dehydrogenase: CPI83_02765, CPI83_04135, CPI83_05185, CPI83_05675, CPI83_08715, CPI83_16790, CPI83_18085, CPI83_20405, CPI83_26765, CPI83_27855; long-chain-acyl-CoA dehydrogenase: CPI83_04380, CPI83_05755, CPI83_06980, CPI83_16035.
Step 10: 2-trans-Dodecenoyl-CoA <=> (S)-3-Hydroxydodecanoyl-CoA. (S)-3-Hydroxydodecanoyl-CoA <=> 2-trans-Dodecenoyl-CoA + H2O (R04170, EC 4.2.1.17). Catalysed by enoyl-CoA hydratase: CPI83_10435, CPI83_17745; 3-hydroxyacyl-CoA dehydrogenase / enoyl-CoA hydratase / 3-hydroxybutyryl-CoA epimerase: CPI83_26950.
Step 11: (S)-3-Hydroxydodecanoyl-CoA <=> 3-Oxododecanoyl-CoA. (S)-3-Hydroxydodecanoyl-CoA + NAD+ <=> 3-Oxododecanoyl-CoA + NADH + H+ (R04741, EC 1.1.1.35). Catalysed by 3-hydroxyacyl-CoA dehydrogenase / enoyl-CoA hydratase / 3-hydroxybutyryl-CoA epimerase: CPI83_26950.
Step 12: 3-Oxododecanoyl-CoA <=> Decanoyl-CoA + Acetyl-CoA. Decanoyl-CoA + Acetyl-CoA <=> CoA + 3-Oxododecanoyl-CoA (R04742, EC 2.3.1.16). Catalysed by acetyl-CoA acyltransferase: CPI83_02080, CPI83_02800, CPI83_04370, CPI83_04815, CPI83_04825, CPI83_15695, CPI83_22075, CPI83_24615, CPI83_24780, CPI83_28180.
Step 13: Decanoyl-CoA => trans-Dec-2-enoyl-CoA. Decanoyl-CoA + FAD <=> trans-Dec-2-enoyl-CoA + FADH2 (R04754, EC 1.3.3.6, 1.3.8.7, 1.3.8.8). Catalysed by acyl-CoA oxidase: CPI83_20870; acyl-CoA dehydrogenase: CPI83_02765, CPI83_04135, CPI83_05185, CPI83_05675, CPI83_08715, CPI83_16790, CPI83_18085, CPI83_20405, CPI83_26765, CPI83_27855; long-chain-acyl-CoA dehydrogenase: CPI83_04380, CPI83_05755, CPI83_06980, CPI83_16035.
Step 14: trans-Dec-2-enoyl-CoA <=> (S)-Hydroxydecanoyl-CoA. (S)-Hydroxydecanoyl-CoA <=> trans-Dec-2-enoyl-CoA + H2O (R04744, EC 4.2.1.17). Catalysed by enoyl-CoA hydratase: CPI83_10435, CPI83_17745; 3-hydroxyacyl-CoA dehydrogenase / enoyl-CoA hydratase / 3-hydroxybutyryl-CoA epimerase: CPI83_26950.
Step 15: (S)-Hydroxydecanoyl-CoA <=> 3-Oxodecanoyl-CoA. Reaction R04743.
Step 16: 3-Oxodecanoyl-CoA <=> Octanoyl-CoA + Acetyl-CoA. Octanoyl-CoA + Acetyl-CoA <=> CoA + 3-Oxodecanoyl-CoA (R03778, EC 2.3.1.16). Catalysed by acetyl-CoA acyltransferase: CPI83_02080, CPI83_02800, CPI83_04370, CPI83_04815, CPI83_04825, CPI83_15695, CPI83_22075, CPI83_24615, CPI83_24780, CPI83_28180.
Step 17: Octanoyl-CoA => trans-Oct-2-enoyl-CoA. Octanoyl-CoA + FAD <=> trans-Oct-2-enoyl-CoA + FADH2 (R03777, EC 1.3.3.6, 1.3.8.7, 1.3.8.8). Catalysed by acyl-CoA oxidase: CPI83_20870; acyl-CoA dehydrogenase: CPI83_02765, CPI83_04135, CPI83_05185, CPI83_05675, CPI83_08715, CPI83_16790, CPI83_18085, CPI83_20405, CPI83_26765, CPI83_27855; long-chain-acyl-CoA dehydrogenase: CPI83_04380, CPI83_05755, CPI83_06980, CPI83_16035.
Step 18: trans-Oct-2-enoyl-CoA <=> (S)-3-Hydroxyoctanoyl-CoA. (S)-3-Hydroxyoctanoyl-CoA <=> trans-Oct-2-enoyl-CoA + H2O (R04746, EC 4.2.1.17). Catalysed by enoyl-CoA hydratase: CPI83_10435, CPI83_17745; 3-hydroxyacyl-CoA dehydrogenase / enoyl-CoA hydratase / 3-hydroxybutyryl-CoA epimerase: CPI83_26950.
Step 19: (S)-3-Hydroxyoctanoyl-CoA <=> 3-Oxooctanoyl-CoA. (S)-3-Hydroxyoctanoyl-CoA + NAD+ <=> 3-Oxooctanoyl-CoA + NADH + H+ (R04745, EC 1.1.1.35). Catalysed by 3-hydroxyacyl-CoA dehydrogenase / enoyl-CoA hydratase / 3-hydroxybutyryl-CoA epimerase: CPI83_26950.
Step 20: 3-Oxooctanoyl-CoA <=> Hexanoyl-CoA + Acetyl-CoA. Hexanoyl-CoA + Acetyl-CoA <=> CoA + 3-Oxooctanoyl-CoA (R04747, EC 2.3.1.16). Catalysed by acetyl-CoA acyltransferase: CPI83_02080, CPI83_02800, CPI83_04370, CPI83_04815, CPI83_04825, CPI83_15695, CPI83_22075, CPI83_24615, CPI83_24780, CPI83_28180.
Step 21: Hexanoyl-CoA => trans-Hex-2-enoyl-CoA. Hexanoyl-CoA + FAD <=> trans-Hex-2-enoyl-CoA + FADH2 (R04751, EC 1.3.3.6, 1.3.8.7, 1.3.8.8). Catalysed by acyl-CoA oxidase: CPI83_20870; acyl-CoA dehydrogenase: CPI83_02765, CPI83_04135, CPI83_05185, CPI83_05675, CPI83_08715, CPI83_16790, CPI83_18085, CPI83_20405, CPI83_26765, CPI83_27855; long-chain-acyl-CoA dehydrogenase: CPI83_04380, CPI83_05755, CPI83_06980, CPI83_16035.
Step 22: trans-Hex-2-enoyl-CoA <=> (S)-Hydroxyhexanoyl-CoA. (S)-Hydroxyhexanoyl-CoA <=> trans-Hex-2-enoyl-CoA + H2O (R04749, EC 4.2.1.17). Catalysed by enoyl-CoA hydratase: CPI83_10435, CPI83_17745; 3-hydroxyacyl-CoA dehydrogenase / enoyl-CoA hydratase / 3-hydroxybutyryl-CoA epimerase: CPI83_26950.
Step 23: (S)-Hydroxyhexanoyl-CoA <=> 3-Oxohexanoyl-CoA. (S)-Hydroxyhexanoyl-CoA + NAD+ <=> 3-Oxohexanoyl-CoA + NADH + H+ (R04748, EC 1.1.1.35). Catalysed by 3-hydroxyacyl-CoA dehydrogenase / enoyl-CoA hydratase / 3-hydroxybutyryl-CoA epimerase: CPI83_26950.
Step 24: 3-Oxohexanoyl-CoA <=> Butanoyl-CoA + Acetyl-CoA. Acetyl-CoA + Butanoyl-CoA <=> CoA + 3-Oxohexanoyl-CoA (R01177, EC 2.3.1.16, 2.3.1.9). Catalysed by acetyl-CoA C-acetyltransferase: CPI83_03795, CPI83_04300, CPI83_04415, CPI83_07760, CPI83_07765, CPI83_08490, CPI83_08930, CPI83_10735, CPI83_23240, CPI83_23665, CPI83_24590, CPI83_26850, CPI83_26955, CPI83_27860; acetyl-CoA acyltransferase: CPI83_02080, CPI83_02800, CPI83_04370, CPI83_04815, CPI83_04825, CPI83_15695, CPI83_22075, CPI83_24615, CPI83_24780, CPI83_28180.
Step 25: Butanoyl-CoA <=> Crotonoyl-CoA. Butanoyl-CoA + FAD <=> FADH2 + Crotonoyl-CoA (R01175, EC 1.3.3.6, 1.3.8.7). Catalysed by acyl-CoA oxidase: CPI83_20870; acyl-CoA dehydrogenase: CPI83_02765, CPI83_04135, CPI83_05185, CPI83_05675, CPI83_08715, CPI83_16790, CPI83_18085, CPI83_20405, CPI83_26765, CPI83_27855.
Step 26: Crotonoyl-CoA <=> (S)-3-Hydroxybutanoyl-CoA. (S)-3-Hydroxybutanoyl-CoA <=> Crotonoyl-CoA + H2O (R03026, EC 4.2.1.17). Catalysed by enoyl-CoA hydratase: CPI83_10435, CPI83_17745; 3-hydroxyacyl-CoA dehydrogenase / enoyl-CoA hydratase / 3-hydroxybutyryl-CoA epimerase: CPI83_26950.
Step 27: (S)-3-Hydroxybutanoyl-CoA <=> Acetoacetyl-CoA. (S)-3-Hydroxybutanoyl-CoA + NAD+ <=> Acetoacetyl-CoA + NADH + H+ (R01975, EC 1.1.1.35). Catalysed by 3-hydroxyacyl-CoA dehydrogenase / enoyl-CoA hydratase / 3-hydroxybutyryl-CoA epimerase: CPI83_26950.
Step 28: Acetoacetyl-CoA <=> Acetyl-CoA. 2 Acetyl-CoA <=> CoA + Acetoacetyl-CoA (R00238, EC 2.3.1.16, 2.3.1.9). Catalysed by acetyl-CoA C-acetyltransferase: CPI83_03795, CPI83_04300, CPI83_04415, CPI83_07760, CPI83_07765, CPI83_08490, CPI83_08930, CPI83_10735, CPI83_23240, CPI83_23665, CPI83_24590, CPI83_26850, CPI83_26955, CPI83_27860; acetyl-CoA acyltransferase: CPI83_02080, CPI83_02800, CPI83_04370, CPI83_04815, CPI83_04825, CPI83_15695, CPI83_22075, CPI83_24615, CPI83_24780, CPI83_28180.

Reaction sequence 2 (genes listed for only part of it):
Step 1: Acetyl-CoA => Malonyl-CoA. ATP + Acetyl-CoA + HCO3- <=> ADP + Orthophosphate + Malonyl-CoA (R00742, EC 6.4.1.2). Catalysed by acetyl-CoA/propionyl-CoA/long-chain acyl-CoA carboxylase, biotin carboxylase, biotin carboxyl carrier protein: CPI83_18700; acetyl-CoA/propionyl-CoA carboxylase carboxyl transferase subunit: CPI83_11865.
Step 2: Malonyl-CoA => Malonyl-[acyl-carrier protein]. Malonyl-CoA + Acyl-carrier protein <=> CoA + Malonyl-[acyl-carrier protein] (R01626, EC 2.3.1.39). Catalysed by [acyl-carrier-protein] S-malonyltransferase: CPI83_11880.
Step 3: From the substrate of step 1: Acetyl-CoA => Acetyl-[acyl-carrier protein]. Reaction R01624.
Step 4: Acetyl-[acyl-carrier protein] + Malonyl-[acyl-carrier protein] => Acetoacetyl-[acp]. Reaction R04355.
  Alternative to steps 3-4: Acetyl-CoA + Malonyl-[acyl-carrier protein] => Acetoacetyl-[acp]. Acetyl-CoA + Malonyl-[acyl-carrier protein] <=> Acetoacetyl-[acp] + CoA + CO2 (R10707, EC 2.3.1.180). Catalysed by 3-oxoacyl-[acyl-carrier-protein] synthase III: CPI83_03020, CPI83_30380, CPI83_30385.

Further reactions:
  Acetoacetyl-[acp] => (3R)-3-Hydroxybutanoyl-[acyl-carrier protein]. (3R)-3-Hydroxybutanoyl-[acyl-carrier protein] + NADP+ <=> Acetoacetyl-[acp] + NADPH + H+ (R04533, EC 1.1.1.100). Catalysed by 3-oxoacyl-[acyl-carrier protein] reductase: CPI83_02780, CPI83_02955, CPI83_04145, CPI83_04290, CPI83_05730, CPI83_06020, CPI83_11635, CPI83_23670.
  3-Oxohexanoyl-[acp] => (3R)-3-Hydroxyhexanoyl-[acyl-carrier protein]. (3R)-3-Hydroxyhexanoyl-[acyl-carrier protein] + NADP+ <=> 3-Oxohexanoyl-[acp] + NADPH + H+ (R04953, EC 1.1.1.100). Catalysed by 3-oxoacyl-[acyl-carrier protein] reductase: CPI83_02780, CPI83_02955, CPI83_04145, CPI83_04290, CPI83_05730, CPI83_06020, CPI83_11635, CPI83_23670.
  3-Oxooctanoyl-[acp] => (3R)-3-Hydroxyoctanoyl-[acyl-carrier protein]. (3R)-3-Hydroxyoctanoyl-[acyl-carrier protein] + NADP+ <=> 3-Oxooctanoyl-[acp] + NADPH + H+ (R04536, EC 1.1.1.100). Catalysed by 3-oxoacyl-[acyl-carrier protein] reductase: CPI83_02780, CPI83_02955, CPI83_04145, CPI83_04290, CPI83_05730, CPI83_06020, CPI83_11635, CPI83_23670.
  3-Oxodecanoyl-[acp] => (3R)-3-Hydroxydecanoyl-[acyl-carrier protein]. (3R)-3-Hydroxydecanoyl-[acyl-carrier protein] + NADP+ <=> 3-Oxodecanoyl-[acp] + NADPH (R04534, EC 1.1.1.100). Catalysed by 3-oxoacyl-[acyl-carrier protein] reductase: CPI83_02780, CPI83_02955, CPI83_04145, CPI83_04290, CPI83_05730, CPI83_06020, CPI83_11635, CPI83_23670.
  3-Oxododecanoyl-[acp] => (3R)-3-Hydroxydodecanoyl-[acyl-carrier protein]. (3R)-3-Hydroxydodecanoyl-[acyl-carrier protein] + NADP+ <=> 3-Oxododecanoyl-[acp] + NADPH + H+ (R04964, EC 1.1.1.100). Catalysed by 3-oxoacyl-[acyl-carrier protein] reductase: CPI83_02780, CPI83_02955, CPI83_04145, CPI83_04290, CPI83_05730, CPI83_06020, CPI83_11635, CPI83_23670.
  3-Oxotetradecanoyl-[acp] => (3R)-3-Hydroxytetradecanoyl-[acyl-carrier protein]. (3R)-3-Hydroxytetradecanoyl-[acyl-carrier protein] + NADP+ <=> 3-Oxotetradecanoyl-[acp] + NADPH + H+ (R04566, EC 1.1.1.100). Catalysed by 3-oxoacyl-[acyl-carrier protein] reductase: CPI83_02780, CPI83_02955, CPI83_04145, CPI83_04290, CPI83_05730, CPI83_06020, CPI83_11635, CPI83_23670.
  3-Oxohexadecanoyl-[acp] => (3R)-3-Hydroxypalmitoyl-[acyl-carrier protein]. (3R)-3-Hydroxypalmitoyl-[acyl-carrier protein] + NADP+ <=> 3-Oxohexadecanoyl-[acp] + NADPH + H+ (R04543, EC 1.1.1.100). Catalysed by 3-oxoacyl-[acyl-carrier protein] reductase: CPI83_02780, CPI83_02955, CPI83_04145, CPI83_04290, CPI83_05730, CPI83_06020, CPI83_11635, CPI83_23670.
  (6Z,9Z,12Z,15Z,18Z,21Z)-Tetracosahexaenoyl-CoA => (2E,6Z,9Z,12Z,15Z,18Z,21Z)-Tetracosaheptaenoyl-CoA. (6Z,9Z,12Z,15Z,18Z,21Z)-Tetracosahexaenoyl-CoA + Oxygen <=> (2E,6Z,9Z,12Z,15Z,18Z,21Z)-Tetracosaheptaenoyl-CoA + Hydrogen peroxide (R07934, EC 1.3.3.6). Catalysed by acyl-CoA oxidase: CPI83_20870.
  (6Z,9Z,12Z,15Z,18Z)-Tetracosapentaenoyl-CoA => (2E,6Z,9Z,12Z,15Z,18Z)-Tetracosahexaenoyl-CoA. (6Z,9Z,12Z,15Z,18Z)-Tetracosapentaenoyl-CoA + Oxygen <=> (2E,6Z,9Z,12Z,15Z,18Z)-Tetracosahexaenoyl-CoA + Hydrogen peroxide (R07950, EC 1.3.3.6). Catalysed by acyl-CoA oxidase: CPI83_20870.
  Hexadecanoic acid => Palmitoyl-CoA. ATP + Hexadecanoic acid + CoA <=> AMP + Palmitoyl-CoA + Diphosphate (R01280, EC 6.2.1.3). Catalysed by long-chain-fatty-acid---CoA ligase: CPI83_02210, CPI83_02715, CPI83_02740, CPI83_04360, CPI83_09770, CPI83_10080, CPI83_12340, CPI83_26990, CPI83_28275, CPI83_28465.
  3-Oxostearoyl-[acp] => (3R)-3-Hydroxyoctadecanoyl-[acyl-carrier protein]. 3-Oxostearoyl-[acp] + NADPH + H+ <=> (3R)-3-Hydroxyoctadecanoyl-[acyl-carrier protein] + NADP+ (R07763, EC 1.1.1.100). Catalysed by 3-oxoacyl-[acyl-carrier protein] reductase: CPI83_02780, CPI83_02955, CPI83_04145, CPI83_04290, CPI83_05730, CPI83_06020, CPI83_11635, CPI83_23670.
  Links Octadecanoyl-[acyl-carrier protein] and Oleoyl-[acyl-carrier protein]. Octadecanoyl-[acyl-carrier protein] + 2 Reduced ferredoxin + Oxygen + 2 H+ <=> Oleoyl-[acyl-carrier protein] + 2 Oxidized ferredoxin + 2 H2O (R03370, EC 1.14.19.2). Catalysed by acyl-[acyl-carrier protein] desaturase: CPI83_06275.

This pathway is Fatty acid metabolism - Rhodococcus sp. H-CA8f.
KEGG pathway rhoh01212
Class: Pathway map

Modules complete in this genome:
  beta-Oxidation, acyl-CoA synthesis (M00086)
  Fatty acid biosynthesis, initiation (M00082)
  Fatty acid biosynthesis, elongation (M00083)
  beta-Oxidation (M00087)
